Biosynthesis of cofactors - Malaciobacter molluscorum (part 2 of 2)
KEGG pathway amol01240
Organism: Malaciobacter molluscorum (Prokaryotes > Bacteria > Campylobacterota > Malaciobacter)
The steps and any description are KEGG's general ones. This genome's genes are matched to them by orthology.

## Cobalamin biosynthesis, cobyrinate a,c-diamide => cobalamin (module M00122, partly present)
- Alternative to steps 3-4: Adenosyl cobyrinate hexaamide => Adenosyl cobinamide phosphate. Adenosyl cobyrinate hexaamide + D-1-Aminopropan-2-ol O-phosphate + ATP <=> Adenosyl cobinamide phosphate + ADP + Orthophosphate (R06529, EC 6.3.1.10). Catalysed by adenosylcobinamide-phosphate synthase: cbiB.
5. Adenosyl cobinamide phosphate => Adenosine-GDP-cobinamide. Adenosyl cobinamide phosphate + GTP <=> Adenosine-GDP-cobinamide + Diphosphate (R05222, EC 2.7.7.62). Catalysed by adenosylcobinamide kinase / adenosylcobinamide-phosphate guanylyltransferase: cobU.
6. New starting compound: Dimethylbenzimidazole => N1-(5-Phospho-alpha-D-ribosyl)-5,6-dimethylbenzimidazole. Reaction R04148. No gene is listed for this step.
7. N1-(5-Phospho-alpha-D-ribosyl)-5,6-dimethylbenzimidazole => alpha-Ribazole. Reaction R04594. No gene is listed for this step.
8. Adenosine-GDP-cobinamide + alpha-Ribazole => Cobamide coenzyme. Cobamide coenzyme + GMP <=> Adenosine-GDP-cobinamide + alpha-Ribazole (R05223, EC 2.7.8.26). Catalysed by adenosylcobinamide-GDP ribazoletransferase: cobS (AMOL_2563).

## Tetrahydrofolate biosynthesis, mediated by ribA and trpF, GTP => THF (module M00840, partly present)
1. GTP => 2,5-Diamino-6-(5-phospho-D-ribosylamino)pyrimidin-4(3H)-one. Reaction R00425 (ribA1, ribA2, ribAB), as in step 1 of module M00125.
2. 2,5-Diamino-6-(5-phospho-D-ribosylamino)pyrimidin-4(3H)-one => Dihydroneopterin phosphate. Reaction R11072. No gene is listed for this step.
3. Dihydroneopterin phosphate => 7,8-Dihydroneopterin. Reaction R04621. No gene is listed for this step.
4. 7,8-Dihydroneopterin => 6-(Hydroxymethyl)-7,8-dihydropterin. 7,8-Dihydroneopterin <=> Glycolaldehyde + 6-(Hydroxymethyl)-7,8-dihydropterin (R03504, EC 4.1.2.25). Catalysed by 7,8-dihydroneopterin aldolase/epimerase/oxygenase: folB (AMOL_0308).
5. 6-(Hydroxymethyl)-7,8-dihydropterin => 6-Hydroxymethyl-7,8-dihydropterin diphosphate. ATP + 6-(Hydroxymethyl)-7,8-dihydropterin <=> AMP + 6-Hydroxymethyl-7,8-dihydropterin diphosphate (R03503, EC 2.7.6.3). Catalysed by 2-amino-4-hydroxy-6-hydroxymethyldihydropteridine diphosphokinase: folK (AMOL_0528).
6. From the product of step 4: 6-(Hydroxymethyl)-7,8-dihydropterin => Dihydropteroate. 6-(Hydroxymethyl)-7,8-dihydropterin + 4-Aminobenzoate <=> Dihydropteroate + H2O (R03066, EC 2.5.1.15). Catalysed by dihydropteroate synthase: folP (AMOL_1449).
7. From the product of step 5: 6-Hydroxymethyl-7,8-dihydropterin diphosphate => Dihydropteroate. 6-Hydroxymethyl-7,8-dihydropterin diphosphate + 4-Aminobenzoate <=> Diphosphate + Dihydropteroate (R03067, EC 2.5.1.15). Catalysed by dihydropteroate synthase: folP.
8. Dihydropteroate => Dihydrofolate. ATP + Dihydropteroate + L-Glutamate <=> ADP + Orthophosphate + Dihydrofolate (R02237, EC 6.3.2.12, 6.3.2.17). Catalysed by dihydrofolate synthase / folylpolyglutamate synthase: folC (AMOL_0450).
9. Dihydrofolate <=> Tetrahydrofolate. Tetrahydrofolate + NAD+ <=> Dihydrofolate + NADH + H+ (R00936, EC 1.5.1.3). Catalysed by dihydrofolate reductase: folA (AMOL_2393). Alternatively: Tetrahydrofolate + NADP+ <=> Dihydrofolate + NADPH + H+ (R00939, EC 1.5.1.3). Catalysed by dihydrofolate reductase: folA.

## Cobalamin biosynthesis, aerobic, uroporphyrinogen III => precorrin 2 => cobyrinate a,c-diamide (module M00925, partly present)
1. Uroporphyrinogen III => Precorrin 2. Reaction R03194 (cysG), as in step 1 of module M00924.
2. Precorrin 2 => Precorrin 3A. S-Adenosyl-L-methionine + Precorrin 2 <=> S-Adenosyl-L-homocysteine + Precorrin 3A + H+ (R03948, EC 2.1.1.130). Catalysed by precorrin-2/cobalt-factor-2 C20-methyltransferase: cbiL.
3. Precorrin 3A => Precorrin 3B. Reaction R05217. No gene is listed for this step.
4. Precorrin 3B => Precorrin 4. S-Adenosyl-L-methionine + Precorrin 3B <=> S-Adenosyl-L-homocysteine + Precorrin 4 (R05180, EC 2.1.1.131). Catalysed by precorrin-3B C17-methyltransferase / cobalt-factor III methyltransferase: cbiH.
5. Precorrin 4 => Precorrin 5. S-Adenosyl-L-methionine + Precorrin 4 <=> S-Adenosyl-L-homocysteine + Precorrin 5 (R05181, EC 2.1.1.133). Catalysed by precorrin-4/cobalt-precorrin-4 C11-methyltransferase: cbiF.
6. Precorrin 5 => Precorrin 6X. Reaction R05219. No gene is listed for this step.
7. Precorrin 6X => Precorrin 6Y. Reaction R05150. No gene is listed for this step.
8. Precorrin 6Y => Precorrin 8X. 2 S-Adenosyl-L-methionine + Precorrin 6Y <=> 2 S-Adenosyl-L-homocysteine + Precorrin 8X + CO2 (R05149, EC 2.1.1.132). Catalysed by precorrin-6B C5,15-methyltransferase / cobalt-precorrin-6B C5,C15-methyltransferase: cbiET.
9. Precorrin 8X <=> Hydrogenobyrinate (R05177, EC 5.4.99.61). Catalysed by precorrin-8X/cobalt-precorrin-8 methylmutase: cbiC.
10. Hydrogenobyrinate => Hydrogenobyrinate a,c diamide. Hydrogenobyrinate + 2 L-Glutamine + 2 ATP + 2 H2O <=> Hydrogenobyrinate a,c diamide + 2 Orthophosphate + 2 L-Glutamate + 2 ADP (R05224, EC 6.3.5.9). Catalysed by cobyrinic acid a,c-diamide synthase: cbiA.
11. Hydrogenobyrinate a,c diamide => Cob(II)yrinate a,c diamide. Reaction R05227. No gene is listed for this step.

## Thiamine biosynthesis, prokaryotes, AIR (+ DXP/tyrosine) => TMP/TPP (module M00127, partly present)
1. Sulfur-carrier protein => Adenylyl-[sulfur-carrier protein]. Reaction R07459. No gene is listed for this step.
2. Adenylyl-[sulfur-carrier protein] => Thiocarboxy-[sulfur-carrier protein]. [Enzyme]-S-sulfanylcysteine + Adenylyl-[sulfur-carrier protein] + Reduced acceptor <=> AMP + Thiocarboxy-[sulfur-carrier protein] + [Enzyme]-cysteine + Acceptor (R07461, EC 2.8.1.4). Catalysed by tRNA uracil 4-sulfurtransferase: thiI (AMOL_1577).
3. New starting compound: L-Tyrosine => Iminoglycine. Reaction R10246. No gene is listed for this step.
4. 1-Deoxy-D-xylulose 5-phosphate + Iminoglycine + Thiocarboxy-[sulfur-carrier protein] => 2-[(2R,5Z)-2-Carboxy-4-methylthiazol-5(2H)-ylidene]ethyl phosphate. 1-Deoxy-D-xylulose 5-phosphate + Iminoglycine + Thiocarboxy-[sulfur-carrier protein] <=> 2-[(2R,5Z)-2-Carboxy-4-methylthiazol-5(2H)-ylidene]ethyl phosphate + Sulfur-carrier protein + 2 H2O (R10247, EC 2.8.1.10). Catalysed by thiazole synthase: thiG (AMOL_0228).
5. 2-[(2R,5Z)-2-Carboxy-4-methylthiazol-5(2H)-ylidene]ethyl phosphate => 2-(2-Carboxy-4-methylthiazol-5-yl)ethyl phosphate. Reaction R09977. No gene is listed for this step.
6. New starting compound: Aminoimidazole ribotide => 4-Amino-2-methyl-5-(phosphooxymethyl)pyrimidine. Aminoimidazole ribotide + S-Adenosyl-L-methionine <=> 4-Amino-2-methyl-5-(phosphooxymethyl)pyrimidine + 5'-Deoxyadenosine + L-Methionine + Formate + CO (R03472, EC 4.1.99.17). Catalysed by phosphomethylpyrimidine synthase: thiC (AMOL_0147).
7. 4-Amino-2-methyl-5-(phosphooxymethyl)pyrimidine => 4-Amino-5-hydroxymethyl-2-methylpyrimidine diphosphate. ATP + 4-Amino-2-methyl-5-(phosphooxymethyl)pyrimidine <=> ADP + 4-Amino-5-hydroxymethyl-2-methylpyrimidine diphosphate (R04509, EC 2.7.4.7). Catalysed by hydroxymethylpyrimidine/phosphomethylpyrimidine kinase: thiD (AMOL_2083).
8. 4-Amino-5-hydroxymethyl-2-methylpyrimidine diphosphate + 2-(2-Carboxy-4-methylthiazol-5-yl)ethyl phosphate => Thiamin monophosphate. 4-Amino-5-hydroxymethyl-2-methylpyrimidine diphosphate + 2-(2-Carboxy-4-methylthiazol-5-yl)ethyl phosphate <=> Thiamin monophosphate + Diphosphate + CO2 (R10712, EC 2.5.1.3). Catalysed by thiamine-phosphate pyrophosphorylase: AMOL_0349, thiE (AMOL_0493).
9. Thiamin monophosphate => Thiamin diphosphate. ATP + Thiamin monophosphate <=> ADP + Thiamin diphosphate (R00617, EC 2.7.4.16). Catalysed by thiamine-monophosphate kinase: thiL (AMOL_0820).

## De novo pyrimidine biosynthesis, glutamine (+ PRPP) => UMP (module M00051, partly present)
1. L-Glutamine => Carbamoyl phosphate. 2 ATP + L-Glutamine + HCO3- + H2O <=> 2 ADP + Orthophosphate + L-Glutamate + Carbamoyl phosphate (R00575, EC 6.3.5.5). Catalysed by carbamoyl-phosphate synthase large subunit: carB (AMOL_1205); carbamoyl-phosphate synthase small subunit: carA (AMOL_0142).
2. Carbamoyl phosphate => N-Carbamoyl-L-aspartate. Carbamoyl phosphate + L-Aspartate <=> Orthophosphate + N-Carbamoyl-L-aspartate (R01397, EC 2.1.3.2). Catalysed by aspartate carbamoyltransferase catalytic subunit: pyrB (AMOL_2432).
3. N-Carbamoyl-L-aspartate => (S)-Dihydroorotate. (S)-Dihydroorotate + H2O <=> N-Carbamoyl-L-aspartate (R01993, EC 3.5.2.3). Catalysed by dihydroorotase: pyrC (AMOL_2497).
4. (S)-Dihydroorotate => Orotate. (S)-Dihydroorotate + Quinone <=> Orotate + Hydroquinone (R01868, EC 1.3.5.2). Catalysed by dihydroorotate dehydrogenase: pyrD (AMOL_1851).
5. Orotate + 5-Phospho-alpha-D-ribose 1-diphosphate => Orotidine 5'-phosphate. Orotidine 5'-phosphate + Diphosphate <=> Orotate + 5-Phospho-alpha-D-ribose 1-diphosphate (R01870, EC 2.4.2.10). Catalysed by orotate phosphoribosyltransferase: pyrE (AMOL_2724).
6. Orotidine 5'-phosphate => UMP. Orotidine 5'-phosphate <=> UMP + CO2 (R00965, EC 4.1.1.23). Catalysed by orotidine-5'-phosphate decarboxylase: pyrF (AMOL_0177).

## Pyridoxal phosphate biosynthesis, erythrose-4P => pyridoxal-P (module M00124, partly present)
1. D-Erythrose 4-phosphate <=> 4-Phospho-D-erythronate. Reaction R01825. No gene is listed for this step.
2. 4-Phospho-D-erythronate <=> 2-Oxo-3-hydroxy-4-phosphobutanoate. Reaction R04210. No gene is listed for this step.
3. 2-Oxo-3-hydroxy-4-phosphobutanoate <=> O-Phospho-4-hydroxy-L-threonine. Reaction R05085. No gene is listed for this step.
4. O-Phospho-4-hydroxy-L-threonine => 2-Amino-3-oxo-4-phosphonooxybutyrate. O-Phospho-4-hydroxy-L-threonine + NAD+ <=> 2-Amino-3-oxo-4-phosphonooxybutyrate + NADH + H+ (R05681, EC 1.1.1.262). Catalysed by 4-hydroxythreonine-4-phosphate dehydrogenase: pdxA (AMOL_0755).
5. 2-Amino-3-oxo-4-phosphonooxybutyrate => 3-Amino-2-oxopropyl phosphate. 2-Amino-3-oxo-4-phosphonooxybutyrate <=> 3-Amino-2-oxopropyl phosphate + CO2 (R07406, EC 1.1.1.262). Catalysed by 4-hydroxythreonine-4-phosphate dehydrogenase: pdxA.
6. 3-Amino-2-oxopropyl phosphate => Pyridoxine phosphate. 3-Amino-2-oxopropyl phosphate + 1-Deoxy-D-xylulose 5-phosphate <=> Pyridoxine phosphate + Orthophosphate + 2 H2O (R05838, EC 2.6.99.2). Catalysed by pyridoxine 5-phosphate synthase: pdxJ (AMOL_0756).
7. Pyridoxine phosphate => Pyridoxal phosphate. Pyridoxine phosphate + Oxygen <=> Hydrogen peroxide + Pyridoxal phosphate (R00278, EC 1.4.3.5). Catalysed by pyridoxamine 5'-phosphate oxidase: pdxH (AMOL_1699).

## C1-unit interconversion, prokaryotes (module M00140, partly present)
1. Tetrahydrofolate => 5,10-Methylenetetrahydrofolate. 5,10-Methylenetetrahydrofolate + Glycine + H2O <=> Tetrahydrofolate + L-Serine (R00945, EC 2.1.2.1). Catalysed by glycine hydroxymethyltransferase: glyA2 (AMOL_0035), glyA1 (AMOL_0759).
2. 5,10-Methylenetetrahydrofolate <=> 5,10-Methenyltetrahydrofolate. 5,10-Methylenetetrahydrofolate + NADP+ <=> 5,10-Methenyltetrahydrofolate + NADPH (R01220, EC 1.5.1.5). Catalysed by methylenetetrahydrofolate dehydrogenase (NADP+) / methenyltetrahydrofolate cyclohydrolase: folD (AMOL_0742).
3. 5,10-Methenyltetrahydrofolate <=> 10-Formyltetrahydrofolate. 5,10-Methenyltetrahydrofolate + H2O <=> 10-Formyltetrahydrofolate + H+ (R01655, EC 3.5.4.9). Catalysed by methylenetetrahydrofolate dehydrogenase (NADP+) / methenyltetrahydrofolate cyclohydrolase: folD.
4. 10-Formyltetrahydrofolate => Tetrahydrofolate. Reaction R00943. No gene is listed for this step.

## Lipoic acid biosynthesis, plants and bacteria, octanoyl-ACP => dihydrolipoyl-E2/H (module M00881, partly present)
1. Octanoyl-[acp] => [Lipoyl-carrier protein E2]-N6-octanoyl-L-lysine. Reaction R12427. No gene is listed for this step.
2. [Lipoyl-carrier protein E2]-N6-octanoyl-L-lysine => Enzyme N6-(dihydrolipoyl)lysine. [Lipoyl-carrier protein E2]-N6-octanoyl-L-lysine + [Fe-S] cluster scaffold protein carrying a [4Fe-4S]2+ cluster + 2 S-Adenosyl-L-methionine + 2 Reduced [2Fe-2S] ferredoxin + 8 H+ <=> Enzyme N6-(dihydrolipoyl)lysine + [Fe-S] cluster scaffold protein + 2 Hydrogen sulfide + 4 Fe2+ + 2 L-Methionine + 2 5'-Deoxyadenosine + 2 Oxidized [2Fe-2S] ferredoxin (R12423, EC 2.8.1.8). Catalysed by lipoyl synthase: lipA (AMOL_1786).
3. From the substrate of step 1: Octanoyl-[acp] => [Glycine cleavage system H]-N6-octanoyl-L-lysine. Octanoyl-[acp] + Glycine cleavage system H <=> [Glycine cleavage system H]-N6-octanoyl-L-lysine + Acyl-carrier protein (R12428, EC 2.3.1.181). Catalysed by lipoyl(octanoyl) transferase: lplA (AMOL_1785).
4. [Glycine cleavage system H]-N6-octanoyl-L-lysine => Dihydrolipoylprotein. [Glycine cleavage system H]-N6-octanoyl-L-lysine + [Fe-S] cluster scaffold protein carrying a [4Fe-4S]2+ cluster + 2 S-Adenosyl-L-methionine + 2 Reduced [2Fe-2S] ferredoxin + 8 H+ <=> Dihydrolipoylprotein + [Fe-S] cluster scaffold protein + 2 Hydrogen sulfide + 4 Fe2+ + 2 L-Methionine + 2 5'-Deoxyadenosine + 2 Oxidized [2Fe-2S] ferredoxin (R12424, EC 2.8.1.8). Catalysed by lipoyl synthase: lipA.

## Further reactions
- Demethylmenaquinol => Menaquinol. Demethylmenaquinol + S-Adenosyl-L-methionine <=> Menaquinol + S-Adenosyl-L-homocysteine (R09736, EC 2.1.1.163). Catalysed by demethylmenaquinone methyltransferase / 2-methoxy-6-polyprenyl-1,4-benzoquinol methylase: ubiE (AMOL_0475).
- 4-Hydroxybenzoate + all-trans-Polyprenyl diphosphate => 4-Hydroxy-3-polyprenylbenzoate. all-trans-Polyprenyl diphosphate + 4-Hydroxybenzoate <=> 4-Hydroxy-3-polyprenylbenzoate + Diphosphate (R05000, EC 2.5.1.39). Catalysed by 4-hydroxybenzoate polyprenyltransferase: ubiA (AMOL_0097).
- 4-Hydroxy-3-polyprenylbenzoate => 2-Polyprenylphenol. 2-Polyprenylphenol + CO2 <=> 4-Hydroxy-3-polyprenylbenzoate (R04985, EC 4.1.1.98). Catalysed by 4-hydroxy-3-polyprenylbenzoate decarboxylase: menA (AMOL_2348); flavin prenyltransferase: ubiX (AMOL_1686).
- 2-Methoxy-6-all-trans-polyprenyl-1,4-benzoquinol => 5-Methoxy-2-methyl-3-(all-trans-polyprenyl)benzene-1,4-diol. S-Adenosyl-L-methionine + 2-Methoxy-6-all-trans-polyprenyl-1,4-benzoquinol <=> S-Adenosyl-L-homocysteine + 5-Methoxy-2-methyl-3-(all-trans-polyprenyl)benzene-1,4-diol (R09737, EC 2.1.1.201). Catalysed by demethylmenaquinone methyltransferase / 2-methoxy-6-polyprenyl-1,4-benzoquinol methylase: ubiE.
- Coproporphyrin III => Fe-coproporphyrin III. Fe-coproporphyrin III + 2 H+ <=> Coproporphyrin III + Fe2+ (R11329, EC 4.99.1.9). Catalysed by protoporphyrin/coproporphyrin ferrochelatase: hemH.
- D-Glucose 1-phosphate => UDP-glucose. UTP + D-Glucose 1-phosphate <=> Diphosphate + UDP-glucose (R00289, EC 2.7.7.9). Catalysed by UTP--glucose-1-phosphate uridylyltransferase: galU (AMOL_0765).
- UDP-glucose => UDP-glucuronate. UDP-glucose + H2O + 2 NAD+ <=> UDP-glucuronate + 2 NADH + 2 H+ (R00286, EC 1.1.1.22). Catalysed by UDPglucose 6-dehydrogenase: AMOL_0778.
- 6-Amino-6-deoxyfutalosine => Futalosine. 6-Amino-6-deoxyfutalosine + H2O <=> Futalosine + Ammonia (R10695, EC 3.5.4.40). Catalysed by aminodeoxyfutalosine deaminase: AMOL_0531.
- 8-Amino-7-(carboxyamino)nonanoate => Dethiobiotin. 8-Amino-7-(carboxyamino)nonanoate + ATP <=> Dethiobiotin + ADP + Orthophosphate (R12934, EC 6.3.3.3). Catalysed by dethiobiotin synthetase: bioD.
- gamma-L-Glutamyl-L-cysteine => Glutathione. ATP + gamma-L-Glutamyl-L-cysteine + Glycine <=> ADP + Orthophosphate + Glutathione (R00497, EC 6.3.2.3). Catalysed by glutathione synthase: AMOL_1408.
- Chorismate => 4-Amino-4-deoxychorismate. Chorismate + L-Glutamine <=> 4-Amino-4-deoxychorismate + L-Glutamate (R01716, EC 2.6.1.85). Catalysed by para-aminobenzoate synthetase component I: pabB (AMOL_2431).
- 4-Amino-4-deoxychorismate => 4-Aminobenzoate. 4-Amino-4-deoxychorismate <=> 4-Aminobenzoate + Pyruvate (R05553, EC 4.1.3.38). Catalysed by 4-amino-4-deoxychorismate lyase: AMOL_2428.
- GTP => 7,8-Dihydroneopterin 3'-triphosphate. GTP + H2O <=> 7,8-Dihydroneopterin 3'-triphosphate + Formate (R00424, EC 3.5.4.16). Catalysed by GTP cyclohydrolase IA: folE (AMOL_2076); GTP cyclohydrolase I: AMOL_2211.
- 7,8-Dihydroneopterin 3'-triphosphate => 6-Pyruvoyltetrahydropterin. 7,8-Dihydroneopterin 3'-triphosphate <=> 6-Pyruvoyltetrahydropterin + Triphosphate (R04286, EC 4.2.3.12). Catalysed by 6-pyruvoyltetrahydropterin/6-carboxytetrahydropterin synthase: queD (AMOL_0336).
- 4-Methyl-5-(2-phosphooxyethyl)thiazole + 4-Amino-5-hydroxymethyl-2-methylpyrimidine diphosphate => Thiamin monophosphate. 4-Amino-5-hydroxymethyl-2-methylpyrimidine diphosphate + 4-Methyl-5-(2-phosphooxyethyl)thiazole <=> Diphosphate + Thiamin monophosphate (R03223, EC 2.5.1.3). Catalysed by thiamine-phosphate pyrophosphorylase: AMOL_0349, thiE.
- NAD+ => NADP+. ATP + NAD+ <=> ADP + NADP+ (R00104, EC 2.7.1.23). Catalysed by NAD+ kinase: ppnK (AMOL_2220).
- Dihydrofolate <=> Folate. Dihydrofolate + NAD+ <=> Folate + NADH + H+ (R02235, EC 1.5.1.3). Catalysed by dihydrofolate reductase: folA.
- Folate => Tetrahydrofolate. Tetrahydrofolate + 2 NAD+ <=> Folate + 2 NADH + 2 H+ (R00937, EC 1.5.1.3). Catalysed by dihydrofolate reductase: folA.
- Tetrahydrofolate <=> THF-L-glutamate. ATP + Tetrahydrofolate + L-Glutamate <=> ADP + Orthophosphate + THF-L-glutamate (R00942, EC 6.3.2.17). Catalysed by dihydrofolate synthase / folylpolyglutamate synthase: folC.
- Folate => Tetrahydrofolate. Tetrahydrofolate + 2 NADP+ <=> Folate + 2 NADPH + 2 H+ (R00940, EC 1.5.1.3). Catalysed by dihydrofolate reductase: folA.
- Dihydrofolate <=> Folate. Dihydrofolate + NADP+ <=> Folate + NADPH + H+ (R02236, EC 1.5.1.3). Catalysed by dihydrofolate reductase: folA.
- UDP-glucuronate <=> UDP-D-galacturonate (R01385, EC 5.1.3.6). Catalysed by UDP-glucuronate 4-epimerase: AMOL_0779.
- 4-Amino-5-hydroxymethyl-2-methylpyrimidine => 4-Amino-2-methyl-5-(phosphooxymethyl)pyrimidine. ATP + 4-Amino-5-hydroxymethyl-2-methylpyrimidine <=> ADP + 4-Amino-2-methyl-5-(phosphooxymethyl)pyrimidine (R03471, EC 2.7.1.49). Catalysed by hydroxymethylpyrimidine/phosphomethylpyrimidine kinase: thiD.
- Enzyme N6-(dihydrolipoyl)lysine <=> Enzyme N6-(lipoyl)lysine. Enzyme N6-(dihydrolipoyl)lysine + NAD+ <=> Enzyme N6-(lipoyl)lysine + NADH + H+ (R07618, EC 1.8.1.4). Catalysed by dihydrolipoyl dehydrogenase: lpdA (AMOL_1782).
- L-Methionine => S-Adenosyl-L-methionine. Orthophosphate + Diphosphate + S-Adenosyl-L-methionine <=> ATP + L-Methionine + H2O (R00177, EC 2.5.1.6). Catalysed by S-adenosylmethionine synthetase: metK1 (AMOL_0491), metK2 (AMOL_2416).
- Nicotinate => Nicotinate D-ribonucleotide. Nicotinate D-ribonucleotide + Diphosphate + ADP + Orthophosphate <=> Nicotinate + 5-Phospho-alpha-D-ribose 1-diphosphate + ATP + H2O + H+ (R01724, EC 6.3.4.21). Catalysed by nicotinate phosphoribosyltransferase: pncBI (AMOL_1877).
- L-Cysteine => [Enzyme]-S-sulfanylcysteine. [Enzyme]-cysteine + L-Cysteine <=> [Enzyme]-S-sulfanylcysteine + L-Alanine (R07460, EC 2.8.1.7). Catalysed by cysteine desulfurase: iscS (AMOL_0721), AMOL_0987.
- Reduced FMN => Dimethylbenzimidazole. Reduced FMN + Oxygen <=> Dimethylbenzimidazole + D-Erythrose 4-phosphate + H2O (R09083, EC 1.13.11.79). Catalysed by 5,6-dimethylbenzimidazole synthase: bluB (AMOL_0056).
- 7,8-Dihydrobiopterin => Tetrahydrobiopterin. Tetrahydrobiopterin + NADP+ <=> 7,8-Dihydrobiopterin + NADPH + H+ (R11765, EC 1.5.1.3). Catalysed by dihydrofolate reductase: folA.
- THF-polyglutamate <=> THF-polyglutamate. ATP + THF-polyglutamate(n) + L-Glutamate <=> ADP + Orthophosphate + THF-polyglutamate(n+1) (R04241, EC 6.3.2.17). Catalysed by dihydrofolate synthase / folylpolyglutamate synthase: folC.

## Modules complete in this genome
- Adenine ribonucleotide biosynthesis, IMP => ADP,ATP (M00049)
- Pyrimidine ribonucleotide biosynthesis, UMP => UDP/UTP,CDP/CTP (M00052)
- NAD biosynthesis, aspartate => quinolinate => NAD (M00115)
- Pantothenate biosynthesis, valine/L-aspartate => pantothenate (M00119)
- Coenzyme A biosynthesis, pantothenate => CoA (M00120)
- Heme biosynthesis, plants and bacteria, glutamate => heme (M00121)
- Biotin biosynthesis, pimeloyl-ACP/CoA => biotin (M00123)
- Molybdenum cofactor biosynthesis, GTP => molybdenum cofactor (M00880)
- Menaquinone biosynthesis, modified futalosine pathway (M00931)
